sucrose degradation V (sucrose alpha-glucosidase) in an organism or community that the file does not name
Subsystem of filtered-Reactions.tbl (DriesClose/Validation-PaRMMoSaHN), a genome-scale metabolic model of an organism or community that the file does not name. It holds 8 reactions and 2 genes.

- ATP + D-Fructose → H+ + ADP + D-fructose-1-phosphate in the cytosol. ATP:D-fructose 1-phosphotransferase (EC 2.7.1.3), no gene assigned. KEGG R00866; MetaNetX MNXR100936.
- D-fructose-1-phosphate ⇌ Glycerone-phosphate + D-Glyceraldehyde in the cytosol. D-Fructose 1-phosphate D-glyceraldehyde-3-phosphate-lyase (EC 4.1.2.13, 4.1.2.7), encoded by KDHFCO_11230. KEGG R02568; MetaNetX MNXR99460.
- Glyceraldehyde3-phosphate ⇌ Glycerone-phosphate in the cytosol. D-glyceraldehyde-3-phosphate aldose-ketose-isomerase (EC 5.3.1.1), encoded by KDHFCO_07435. KEGG R01015; MetaNetX MNXR104918.
- D-fructose-1,6-bisphosphate ⇌ Glycerone-phosphate + Glyceraldehyde3-phosphate in the cytosol. D-fructose-1,6-bisphosphate D-glyceraldehyde-3-phosphate-lyase (glycerone-phosphate-forming) (EC 4.1.2.13, 4.1.2.7), encoded by KDHFCO_11230. KEGG R01068; MetaNetX MNXR99459.
- Sedoheptulose 1,7-bisphosphate ⇌ Glycerone-phosphate + D-Erythrose4-phosphate in the cytosol. Sedoheptulose 1,7-bisphosphate D-glyceraldehyde-3-phosphate-lyase (EC 4.1.2.13, 4.1.2.7), encoded by KDHFCO_11230. KEGG R01829; MetaNetX MNXR99461.
- 1,6-di-O-phosphonato-beta-D-fructofuranose ⇌ Glycerone-phosphate + Glyceraldehyde3-phosphate in the cytosol. beta-D-fructose-1,6-bisphosphate D-glyceraldehyde-3-phosphate-lyase (glycerone-phosphate-forming) (EC 4.1.2.13, 4.1.2.7), encoded by KDHFCO_11230.
- ATP + Volemulose → ADP + Sedoheptulose 1-phosphate in the cytosol. ATP:sedoheptulose 1-phosphotransferase (EC 2.7.1.3), no gene assigned. KEGG R03819; MetaNetX MNXR108451.
- ATP + beta-D-Sedoheptulose → ADP + Sedoheptulose 1-phosphate in the cytosol. ATP:sedoheptulose 1-phosphotransferase (EC 2.7.1.3), no gene assigned.